# Cardiolipin Biosynthesis CL(15:0/19:0/19:0/i-19:0) (SMP0222036, PW223729)

Organism: Homo sapiens
Category: Metabolic

## Description
Cardiolipin (CL) is an important component of the inner mitochondrial membrane where it constitutes about 20% of the total lipid composition. It is essential for the optimal function of numerous enzymes that are involved in mitochondrial energy metabolism (Wikipedia). Cardiolipin biosynthesis occurs mainly in the mitochondria, but there also exists an alternative synthesis route for CDP-diacylglycerol that takes place in the endoplasmic reticulum. This second route may supplement this pathway. All membrane-localized enzymes are coloured dark green in the image. First, dihydroxyacetone phosphate (or glycerone phosphate) from glycolysis is used by the cytosolic enzyme glycerol-3-phosphate dehydrogenase [NAD(+)] to synthesize sn-glycerol 3-phosphate. Second, the mitochondrial outer membrane enzyme glycerol-3-phosphate acyltransferase esterifies an acyl-group to the sn-1 position of sn-glycerol 3-phosphate to form 1-acyl-sn-glycerol 3-phosphate (lysophosphatidic acid or LPA). Third, the enzyme 1-acyl-sn-glycerol-3-phosphate acyltransferase converts LPA into phosphatidic acid (PA or 1,2-diacyl-sn-glycerol 3-phosphate) by esterifying an acyl-group to the sn-2 position of the glycerol backbone. PA is then transferred to the inner mitochondrial membrane to continue cardiolipin synthesis. Fourth, magnesium-dependent phosphatidate cytidylyltransferase catalyzes the conversion of PA into CDP-diacylglycerol. Fifth, CDP-diacylglycerol--glycerol-3-phosphate 3-phosphatidyltransferase synthesizes phosphatidylglycerophosphate (PGP). Sixth, phosphatidylglycerophosphatase and protein-tyrosine phosphatase dephosphorylates PGP to form phosphatidylglycerol (PG). Last, cardiolipin synthase catalyzes the synthesis of cardiolipin by transferring a phosphatidyl group from a second CDP-diacylglycerol to PG. It requires a divalent metal cation cofactor.

## Reactions among these elements
1. Dihydroxyacetone phosphate + NADH => Glycerol 3-phosphate + NAD; catalyst: Glycerol-3-phosphate dehydrogenase [NAD(+)], cytoplasmic (GPD1)
2. CDP-DG(15:0/15:0) + Glycerol 3-phosphate => PGP(15:0/15:0) + Cytidine monophosphate; catalyst: CDP-diacylglycerol--glycerol-3-phosphate 3-phosphatidyltransferase, mitochondrial

## Proteins
Glycerol-3-phosphate dehydrogenase [NAD(+)], cytoplasmic (GPD1, P21695); 1-Acyl-sn-glycerol-3-phosphate acyltransferase epsilon (AGPAT5, Q9NUQ2); Phosphatidate cytidylyltransferase 2 (CDS2, O95674); CDP-diacylglycerol--glycerol-3-phosphate 3-phosphatidyltransferase, mitochondrial (PGS1, Q32NB8); Phosphatidylglycerophosphatase and protein-tyrosine phosphatase 1 (PTPMT1, Q8WUK0); Cardiolipin synthase (CRLS1, Q9UJA2); Glycerol-3-phosphate acyltransferase

## Genes in the diagram
GPAM

## Metabolites
CDP-DG(15:0/15:0); Coenzyme A; Cytidine monophosphate; Cytidine triphosphate; Dihydroxyacetone phosphate; Glycerol 3-phosphate; Hydrogen Ion; LysoPA(15:0/0:0); NAD; NADH; Oleoyl-CoA; PA(15:0/15:0); PG(16:0/16:0); PGP(15:0/15:0); Phosphate; Pyrophosphate; Tetradecanoyl-CoA ; Water

## References
PMID 16678169, PMID 21173190, PMID 22409430, PMID 18238778, PMID 24549054, PMID 7772607, PMID 14702039, PMID 17974005